output_orthofinder_from_ec042 (PaulineGHG/aucomana): L-selenocysteine biosynthesis I (bacteria)
Organism: an organism or community that the file does not name
3 reactions and 3 genes.

1. Selenide,water dikinase (2.7.9.3-RXN)
   H2O + selenide + ATP -> selenophosphate + phosphate + AMP  (cytosol)
   Genes: ECIAI1_1825

2. L-seryl-tRNA(Ser) selenium transferase (2.9.1.1-RXN)
   selenophosphate + an L-seryl-[tRNAsec] -> phosphate + an L-selenocysteinyl-[tRNAsec]  (cytosol)
   Genes: ECIAI1_3759

3. seryl-tRNA synthetase (RXN0-2161)
   a tRNAsec + L-serine + ATP -> an L-seryl-[tRNAsec] + diphosphate + AMP  (cytosol)
   Genes: ECIAI1_0933